EMBL GEMs Anaerosporobacter mobilis DSM 15930: Glutamate metabolism
Organism: Anaerosporobacter mobilis DSM 15930
4 reactions and 6 genes.
The model file names no subsystems; reactions are grouped by the subsystem or pathway that their identifiers have in BiGG, VMH, KEGG or MetaCyc, so a group may be only a fragment of its pathway.

1. Glutamine synthetase, EC 6.3.1.2
   ATP + L-Glutamate + Ammonium => ADP + L-Glutamine + H+ + Phosphate  (cytosol)
   Genes: WP_073289671.1 or WP_073291452.1

2. Glutamate synthase (NADPH), EC 1.4.1.13
   2-Oxoglutarate + L-Glutamine + H+ + NADPH => 2 L-Glutamate + NADP+  (cytosol)
   Genes: WP_073288185.1 and WP_073288274.1

3. Glutamate dehydrogenase  NAD, EC 1.4.1.4
   L-Glutamate + H2O + NAD+ => 2-Oxoglutarate + H+ + NADH + Ammonium  (cytosol)
   Genes: WP_073286238.1

4. Glutamate dehydrogenase (NADP), EC 1.4.1.4
   L-Glutamate + H2O + NADP+ <=> 2-Oxoglutarate + H+ + NADPH + Ammonium  (cytosol)
   Genes: WP_073286238.1 or WP_073289832.1